RehMBEL1391 (m-jahn/genome-scale-models): Ubiquinone Biosynthesis
Organism: Cupriavidus necator H16
20 reactions and 31 genes.

1. Chorismate pyruvate lyase, EC 4.1.3.40
   chorismate => 4-Hydroxybenzoate + Pyruvate  (cytosol)
   Genes: H16_A3165

2. Hydroxybenzoate octaprenyltransferase, EC 2.5.1.-
   all-trans-Octaprenyl diphosphate + 4-Hydroxybenzoate => 3-Octaprenyl-4-hydroxybenzoate + Diphosphate + H+  (cytosol)
   Genes: H16_A3107

3. Octaprenyl-hydroxybenzoate decarboxylase, EC 4.1.1.-
   3-Octaprenyl-4-hydroxybenzoate + H+ => CO2 + 2-Octaprenylphenol  (cytosol)
   Genes: H16_A3366 or H16_A3372 or H16_A3344 or H16_A2859

4. 2-Octaprenylphenol hydroxylase, EC 2.7.-.-
   Oxygen + Nicotinamide adenine dinucleotide phosphate -reduced + H+ + 2-Octaprenylphenol => Nicotinamide adenine dinucleotide phosphate + H2O + 2-Octaprenyl-6-hydroxyphenol  (cytosol)
   Genes: H16_A0448

5. 2-octaprenyl-6-hydroxyphenol methylase, EC 2.1.1.64
   2-Octaprenyl-6-hydroxyphenol + S-Adenosyl-L-methionine => 2-Octaprenyl-6-methoxyphenol + H+ + S-Adenosyl-L-homocysteine  (cytosol)
   Genes: H16_A0787 or H16_A1649

6. 2-octaprenyl-6-methoxyphenol hydroxylase, EC 1.14.13.-
   Oxygen + Nicotinamide adenine dinucleotide phosphate -reduced + 2-Octaprenyl-6-methoxyphenol + H+ => H2O + 2-Octaprenyl-6-methoxy-1,4-benzoquinol + Nicotinamide adenine dinucleotide phosphate  (cytosol)
   Genes: H16_A0504

7. 2-Octaprenyl-6-methoxybenzoquinol methylase, EC 2.1.1.-
   2-Octaprenyl-6-methoxy-1,4-benzoquinol + S-Adenosyl-L-methionine => 2-Octaprenyl-3-methyl-6-methoxy-1,4-benzoquinone + H+ + S-Adenosyl-L-homocysteine  (cytosol)
   Genes: H16_A0445

8. 2-octaprenyl-3-methyl-6-methoxy-1,4-benzoquinol hydroxylase, EC 1.14.13.-
   H+ + Oxygen + Nicotinamide adenine dinucleotide phosphate -reduced + 2-Octaprenyl-3-methyl-6-methoxy-1,4-benzoquinone => Nicotinamide adenine dinucleotide phosphate + 2-Octaprenyl-3-methyl-5-hydroxy-6-methoxy-1,4-benzoquinone + H2O  (cytosol)

9. 3-Dimethylubiquinonol 3-methyltransferase, EC 2.1.1.64
   S-Adenosyl-L-methionine + 2-Octaprenyl-3-methyl-5-hydroxy-6-methoxy-1,4-benzoquinone => Ubiquinone + S-Adenosyl-L-homocysteine  (cytosol)
   Genes: H16_A0787 or H16_A1649

10. 2-octaprenyl-6-methoxyphenol hydroxylase, EC 1.14.13.-
   2 ATP + 2-Octaprenyl-3-methyl-6-methoxy-1,4-benzoquinone + 3 H2O + Nicotinamide adenine dinucleotide => Nicotinamide adenine dinucleotide -reduced + 2 Phosphate + 2 ADP + 2-Octaprenyl-3-methyl-5-hydroxy-6-methoxy-1,4-benzoquinone + 3 H+  (cytosol)

11. 2-octaprenyl-6-methoxyphenol hydroxylase (anaerobic), EC 1.14.13.-
   3 H2O + 2 ATP + Nicotinamide adenine dinucleotide + 2-Octaprenyl-6-methoxyphenol => 3 H+ + 2 ADP + 2-Octaprenyl-6-methoxy-1,4-benzoquinol + Nicotinamide adenine dinucleotide -reduced + 2 Phosphate  (cytosol)
   Genes: H16_A0504

12. 2-octaprenyl-6-methoxyphenol hydroxylase, EC 1.14.13.-
   2 2-Octaprenyl-6-methoxyphenol + Oxygen => 2 2-Octaprenyl-6-methoxy-1,4-benzoquinol  (cytosol)
   Genes: H16_A0504

13. 2-Octaprenylphenol hydroxylase
   Oxygen + 2 2-Octaprenylphenol => 2 2-Octaprenyl-6-hydroxyphenol  (cytosol)
   Genes: H16_A0448

14. 2-Octaprenylphenol hydroxylase (anaerobic)
   2-Octaprenylphenol + Nicotinamide adenine dinucleotide + 2 ATP + 3 H2O => 2 Phosphate + Nicotinamide adenine dinucleotide -reduced + 2-Octaprenyl-6-hydroxyphenol + 3 H+ + 2 ADP  (cytosol)
   Genes: H16_A0448

15. naphthoate synthase, EC 4.1.3.36
   O-Succinylbenzoyl-CoA => 1,4-Dihydroxy-2-naphthoate + Coenzyme A  (cytosol)
   Genes: H16_B1695

16. ubiquinone biosynthesis monooxygenase Coq7, EC 1.14.13.-
   Nicotinamide adenine dinucleotide phosphate -reduced + 2-Hexaprenyl-3-methyl-6-methoxy-1,4-benzoquinone + Oxygen => H2O + 2-Hexaprenyl-3-methyl-5-hydroxy-6-methoxy-1,4-benzoquinone + Nicotinamide adenine dinucleotide phosphate  (cytosol)
   Genes: H16_A3283

17. spermidine synthase, EC 2.5.1.16
   Spermidine + S-Adenosylmethioninamine => Spermine + 5'-Methylthioadenosine + H+  (cytosol)
   Genes: H16_A2204 or H16_A2643 or H16_A1603 or H16_A2647

18. ubiquinone/menaqui none biosynthesis methyltransferase, EC 2.1.1.-
   S-Adenosyl-L-methionine + 2-Demethylmenaquinone => S-Adenosyl-L-homocysteine + Menaquinone  (cytosol)
   Genes: H16_A0445

19. ubiquinone/menaqui none biosynthesis methyltransferase, EC 2.1.1.-
   S-Adenosyl-L-methionine + 2-Phytyl-1,4-naphthoquinone => Phylloquinone + S-Adenosyl-L-homocysteine  (cytosol)
   Genes: H16_A0445

20. aldehyde dehydrogenase (NAD+), EC 1.2.1.3
   beta-Aminopropion aldehyde + H2O + Nicotinamide adenine dinucleotide => 2 H+ + beta-Alanine + Nicotinamide adenine dinucleotide -reduced  (cytosol)
   Genes: H16_B0833 or H16_B1735 or H16_B2444 or H16_A0745 or H16_A1114 or H16_B1534 or H16_B0212 or H16_B1835 or H16_A0232 or H16_B0421 or H16_B0737 or H16_B1751 or H16_A1495 or H16_B1960